Exchange and demand reactions in Staphylococcus aureus subsp. aureus str. Newman
Subsystem of 426430.24 (emmamglass/PATHGENN), a genome-scale metabolic model of Staphylococcus aureus subsp. aureus str. Newman. It holds 50 reactions.

Boundary reactions, extracellular, both ways: Deoxyadenosine; Citrulline; Mn2+; L-Phenylalanine; L-Leucine; Ca2+; Co2+; Mg; Nicotinamide; Folate; L-Proline; L-Cysteine; K+; PAN; Fe2+; Thiamin; Phosphate; Deoxyguanosine; Deoxycytidine; Trithionate; L-Methionine; Nitrate; BIOT; L-Tyrosine; L-Valine; Na+; Thyminose; Riboflavin; Sulfate; Cl-; L-Tryptophan; Pyridoxol; H+; Menaquinol 8; H2O; Nitrite; L-Alanine; L-Arginine; L-Asparagine; L-Aspartate; L-Glutamine; L-Glutamate; Glycine; L-Histidine; L-Isoleucine; L-Lysine; L-Serine; L-Threonine; D-Glucose.
Boundary reactions, cytosol, leaves the system: Biomass.